One subsystem of Model Exported from COBRA Toolbox (duartetorreserick/Genome-scale_metabolic_reconstruction), a genome-scale metabolic model of an organism or community that the file does not name: 3 reactions and 1 gene.
The model file names no subsystems; reactions are grouped by the subsystem or pathway that their identifiers have in BiGG, VMH, KEGG or MetaCyc, so a group may be only a fragment of its pathway.

1. S-sulfanylglutathione:oxygen oxidoreductase
   oxygen + S-sulfanylglutathione => H+ + S-sulfinatoglutathione  (cytosol)
   Genes: G_PHVUL.005G062700
   Rhea 12984; KEGG R00781

2. RXN-16574
   H2O + S-sulfinatoglutathione => H+ + glutathione + sulfite  (cytosol)
   Rhea 28656

3. RXN-15348
   glutathione + S-sulfanylglutathione <=> hydrogen sulfide + glutathione disulfide  (cytosol)

Subsystem: sulfide oxidation III (persulfide dioxygenase)